1,5-anhydrofructose degradation in an organism or community that the file does not name
Subsystem of C_beijerinckii_13821 (DriesClose/Validation-PaRMMoSaHN), a genome-scale metabolic model of an organism or community that the file does not name. It holds 7 reactions and 4 genes.

reaction | equation | compartment | EC | gene rule | PMID
rxn00558_c0: D-glucose-6-phosphate aldose-ketose-isomerase | D-glucose-6-phosphate <-> D-fructose-6-phosphate | cytosol | 5.3.1.9 | EGBHEG_08375 or EGBHEG_23370 | -
rxn00559_c0: D-mannose-6-phosphate aldose-ketose-isomerase | D-mannose-6-phosphate <-> D-fructose-6-phosphate | cytosol | 5.3.1.8 | EGBHEG_18470 | -
rxn02380_c0: beta-D-Glucose 6-phosphate ketol-isomerase | beta-D-Glucose 6-phosphate <-> D-fructose-6-phosphate | cytosol | 5.3.1.9 | EGBHEG_08375 or EGBHEG_23370 | -
rxn00975_c0: ATP:D-mannose 6-phosphotransferase | ATP + D-Mannose -> H+ + ADP + D-mannose-6-phosphate | cytosol | 2.7.1.7 | EGBHEG_06615 | -
rxn15270_c0: D-mannose-6-phosphate aldose-ketose-isomerase | D-mannose-6-phosphate <-> 6-O-phosphonato-beta-D-fructofuranose | cytosol | 5.3.1.8 | EGBHEG_18470 | -
rxn15364_c0: alpha-D-Glucose 6-phosphate ketol-isomerase | 6-O-phosphonato-alpha-D-glucopyranose <-> 6-O-phosphonato-beta-D-fructofuranose | cytosol | 5.3.1.9 | EGBHEG_08375 or EGBHEG_23370 | -
rxn01977_c0: alpha-D-Glucose 6-phosphate ketol-isomerase | D-glucose-6-phosphate <-> beta-D-Glucose 6-phosphate | cytosol | 5.3.1.9 | EGBHEG_08375 or EGBHEG_23370 | -